Hyphomicrobium (asaldivar93/cobra): Reactions with no subsystem (part 1 of 6)
Organism: an organism or community that the file does not name
1139 reactions and 2663 genes.

1. _5_FORMYL_THF_CYCLO_LIGASE_RXN
   ATP + 5-Formyltetrahydrofolate -> 5,10-Methenyltetrahydrofolate + ADP + Phosphate  (cytosol)
   Genes: YER183C or AT5G13050 or G-7102 or EG11158

2. _METHYLENETHFDEHYDROG_NADP_RXN
   5,10-Methylenetetrahydrofolate + NADP+ <-> 5,10-Methenyltetrahydrofolate + NADPH  (cytosol)
   Genes: G-12417 or G-161 or G-3001 or G-3106 or G-6721 or HS02138 or G-55159 or EG10328

3. _METHENYLTHFCYCLOHYDRO_RXN
   5,10-Methenyltetrahydrofolate + H2O <-> 10-Formyltetrahydrofolate + H+  (cytosol)
   Genes: G-12417 or G-161 or G-3003 or G-3106 or G-6721 or HS02138 or G-55159 or HS00858 or EG10328

4. _GART_RXN
   N1-(5-Phospho-D-ribosyl)glycinamide + 10-Formyltetrahydrofolate <-> N2-Formyl-N1-(5-phospho-D-ribosyl)glycinamide + H+ + 5,6,7,8-Tetrahydrofolate  (cytosol)
   Genes: YDR408C or HS08358 or EG10799

5. _FGAMSYN_RXN
   ATP + N2-Formyl-N1-(5-phospho-D-ribosyl)glycinamide + L-Glutamine + H2O <-> H+ + L-Glutamate + ADP + Phosphate + Phosphoribosylformylglycineamidine  (cytosol)
   Genes: YGR061C or HS11329 or EG10797

6. _AIRS_RXN
   ATP + Phosphoribosylformylglycineamidine <-> H+ + ADP + Phosphate + 5-Aminoimidazole ribonucleotide  (cytosol)
   Genes: YGL234W or HS08358 or EG10798

7. _RXN0_742
   5-Aminoimidazole ribonucleotide + ATP + Bicarbonate -> 2 H+ + 5-phosphoribosyl-5-carboxyaminoimidazole + ADP + Phosphate  (cytosol)
   Genes: EG10796

8. _RXN0_743
   5-phosphoribosyl-5-carboxyaminoimidazole -> 5-amino-1-(5-phospho-D-ribosyl)imidazole-4-carboxylate  (cytosol)
   Genes: EG10793

9. _SAICARSYN_RXN
   ATP + 5-amino-1-(5-phospho-D-ribosyl)imidazole-4-carboxylate + 1-deoxy-1-(N6-lysino)-D-fructose -> H+ + ADP + Phosphate + (S)-2-[5-Amino-1-(5-phospho-D-ribosyl)imidazole-4-carboxamido]succinate  (cytosol)
   Genes: YAR015W or HS05155 or EG10791

10. _AICARSYN_RXN
   (S)-2-[5-Amino-1-(5-phospho-D-ribosyl)imidazole-4-carboxamido]succinate <-> Fumarate + 5-Amino-1-(5-Phospho-D-ribosyl)imidazole-4-carboxamide  (cytosol)
   Genes: YLR359W or HS02059 or G-34506 or EG11314

11. _AICARTRANSFORM_RXN
   5-Amino-1-(5-Phospho-D-ribosyl)imidazole-4-carboxamide + 10-Formyltetrahydrofolate <-> 5-Formamido-1-(5-phospho-D-ribosyl)imidazole-4-carboxamide + 5,6,7,8-Tetrahydrofolate  (cytosol)
   Genes: YMR120C or YLR028C or HS06490 or EG10795

12. _IMPCYCLOHYDROLASE_RXN
   5-Formamido-1-(5-phospho-D-ribosyl)imidazole-4-carboxamide -> IMP + H2O  (cytosol)
   Genes: G-11183 or YMR120C or YLR028C or HS06490 or EG10795

13. _IMP_DEHYDROG_RXN
   IMP + H2O + NAD+ <-> (9-D-Ribosylxanthine)-5'-phosphate + NADH + H+  (cytosol)
   Genes: IMPDH or HS02896 or HS11242 or EG10421

14. _XMPXAN_RXN
   (9-D-Ribosylxanthine)-5'-phosphate + H2O -> Xanthosine + Phosphate  (cytosol)
   Genes: HS01216 or HS05981

15. _XANTHOSINEPHOSPHORY_RXN
   Xanthosine + Phosphate <-> Xanthine + Alpha-D-Ribose 1-phosphate  (cytosol)
   Genes: HS02151 or G85 or EG12159

16. _RXN0_5199
   Guanosine + Phosphate <-> Guanine + Alpha-D-Ribose 1-phosphate  (cytosol)
   Genes: HS02151 or G-44360 or G85 or EG10222 or EG12159

17. _GUANINE_DEAMINASE_RXN
   H+ + H2O + Guanine -> Ammonia + Xanthine  (cytosol)
   Genes: HS04276 or G-17949 or G7502

18. _RXN0_901
   Xanthine + NAD+ + H2O -> Urate + NADH + H+  (cytosol)
   Genes: G-11600 or AT4G34890 or G-10707 or HS08270 or G7487 or G7486 or G7485

19. _RXN0_1321
   Guanine34-in-tRNAs + 7-aminomethyl-7-deazaguanine <-> a 7-aminomethyl-7-deazaguanine at position 34 of a tRNA containing GUN anticodon + Guanine  (cytosol)
   Genes: G12WB-2962 or EG10996

20. _RXN0_1342
   (S)-S-adenosyl-L-methionine + a 7-aminomethyl-7-deazaguanine at position 34 of a tRNA containing GUN anticodon <-> an epoxyqueuosine at position 34 of a tRNA containing GUN anticodon + Adenine + L-Methionine + H+  (cytosol)
   Genes: G12WB-2964 or EG10812

21. _ADENPHOSPHOR_RXN
   Adenine + Alpha-D-Ribose 1-phosphate <-> Adenosine + Phosphate  (cytosol)
   Genes: G-44359 or EG10222 or EG12159

22. _ADENODEAMIN_RXN
   Adenosine + H2O + H+ -> Inosine + Ammonia  (cytosol)
   Genes: HS02191 or EG10030

23. _INOPHOSPHOR_RXN
   Inosine + Phosphate <-> Hypoxanthine + Alpha-D-Ribose 1-phosphate  (cytosol)
   Genes: HS02151 or G85 or EG10222 or EG12159

24. _HYPOXANPRIBOSYLTRAN_RXN
   Hypoxanthine + 5-Phospho-alpha-D-ribose 1-diphosphate -> IMP + Diphosphate  (cytosol)
   Genes: HS09275 or AT1G71750 or G-12186 or YDR399W or EG20098 or EG10414

25. _ADENYLOSUCCINATE_SYNTHASE_RXN
   1-deoxy-1-(N6-lysino)-D-fructose + IMP + GTP -> 2 H+ + N6-(1,2-Dicarboxyethyl)-AMP + Phosphate + GDP  (cytosol)
   Genes: YNL220W or AT3G57610 or EG10790

26. _AMPSYN_RXN
   N6-(1,2-Dicarboxyethyl)-AMP -> Fumarate + AMP  (cytosol)
   Genes: YLR359W or HS02059 or G-34506 or EG11314

27. _FUMHYDR_RXN
   L-Malate <-> Fumarate + H2O  (cytosol)
   Genes: HP1325 or G185E-5263 or HS01735 or AT5G50950 or G-17782 or EG10357 or EG10356 or EG11162 or G6903 or EG10358

28. _MALEATE_ISOMERASE_RXN
   Maleate <-> Fumarate  (cytosol)
   Genes: G-80470 or G-11929 or G1G01-4207 or G-43957 or G-43970

29. _ASPARTASE_RXN
   Ammonia + Fumarate -> 1-deoxy-1-(N6-lysino)-D-fructose  (cytosol)
   Genes: EG10095

30. _ARGSUCCINSYN_RXN
   1-deoxy-1-(N6-lysino)-D-fructose + L-Citrulline + ATP -> H+ + N(omega)-(L-Arginino)succinate + Diphosphate + AMP  (cytosol)
   Genes: G-294 or YOL058W or HS05425

31. _ARGSUCCINLYA_RXN
   N(omega)-(L-Arginino)succinate -> L-Arginine + Fumarate  (cytosol)
   Genes: G-295 or YHR018C or HS10034 or EG11223

32. _ARGINASE_RXN
   H2O + L-Arginine -> Urea + Ornithine  (cytosol)
   Genes: G-288 or HS04231 or HS01388 or YPL111W or G-9005 or AT4G08900 or G-11434 or G-11435

33. _ORNCARBAMTRANSFER_RXN
   Ornithine + Carbamoyl phosphate <-> H+ + L-Citrulline + Phosphate  (cytosol)
   Genes: G-293 or G-185 or G-149 or YJL088W or HS00516 or AT1G75330 or G-17817 or EG10067 or EG10069

34. _ACETYLORNDEACET_RXN
   N2-Acetyl-L-ornithine + H2O <-> Ornithine + Acetate  (cytosol)
   Genes: G-298 or EG11286

35. _ACETATEKIN_RXN
   ADP + Acetyl phosphate <-> ATP + Acetate  (cytosol)
   Genes: G-103 or G-383 or G-229 or G-154 or G-10260 or GIO2-1257 or STM2468 or STM2469 or G-58764 or EG11809 or EG10027

36. _R11_RXN
   Butanoyl-CoA + Acetate -> 1-butanoate + Acetyl-CoA  (cytosol)
   Genes: G-10261

37. _N_ACETYLTRANSFER_RXN
   L-Glutamate + Acetyl-CoA -> H+ + N-Acetyl-L-glutamate + CoA  (cytosol)
   Genes: G-289 or YJL071W or G18NG-12357 or YMR062C or EG10063

38. _ACETYLGLUTKIN_RXN
   N-Acetyl-L-glutamate + ATP <-> N-Acetyl-L-glutamyl 5-phosphate + ADP  (cytosol)
   Genes: G-290 or YER069W or EG10064

39. _N_ACETYLGLUTPREDUCT_RXN
   H+ + N-Acetyl-L-glutamyl 5-phosphate + NADPH <-> N-Acetyl-L-glutamate 5-semialdehyde + NADP+ + Phosphate  (cytosol)
   Genes: G-291 or YER069W or EG10065

40. _ACETYLORNTRANSAM_RXN
   L-Glutamate + N-Acetyl-L-glutamate 5-semialdehyde <-> N2-Acetyl-L-ornithine + 2-Oxoglutarate  (cytosol)
   Genes: G-292 or YOL140W or G-8985 or EG10361 or G6944 or EG10066

41. _ISOCITDEH_RXN
   (+)-threo-isocitric acid + NADP+ <-> 2-Oxoglutarate + CO2 + NADPH  (cytosol)
   Genes: EG10489 or G-9207 or G-12551 or AT1G65930 or G-10013 or G185E-7615 or HP0027 or YLR174W or HS06502 or HS00021

42. _HISTAMINOTRANS_RXN
   3-(Imidazol-4-yl)-2-oxopropyl phosphate + L-Glutamate <-> L-Histidinol phosphate + 2-Oxoglutarate  (cytosol)
   Genes: G-212 or G-276 or EG10446

43. _BRANCHED_CHAINAMINOTRANSFERILEU_RXN
   L-Glutamate + (S)-3-Methyl-2-oxopentanoate <-> L-Isoleucine + 2-Oxoglutarate  (cytosol)
   Genes: G-9096 or YHR208W or G-9241 or G-9245 or EG10497

44. _BRANCHED_CHAINAMINOTRANSFERLEU_RXN
   L-Leucine + 2-Oxoglutarate <-> L-Glutamate + 4-Methyl-2-oxopentanoate  (cytosol)
   Genes: G-9096 or YHR208W or G-9241 or EG11040 or EG10497

45. _2KETO_4METHYL_PENTANOATE_DEHYDROG_RXN
   4-Methyl-2-oxopentanoate + CoA + NAD+ <-> Isovaleryl-CoA + CO2 + NADH  (cytosol)
   Genes: HS11696 or HS11695 or HS11697 or G-9089 or G-9088 or G-9091 or G-9092 or HS01727

46. _RXN0_2301
   Isovaleryl-CoA + ETF-Oxidized + H+ <-> 3-Methylbut-2-enoyl-CoA + ETF-Reduced  (cytosol)
   Genes: G-12368 or G-9098 or EG11811

47. _METHYLCROTONYL_COA_CARBOXYLASE_RXN
   3-Methylbut-2-enoyl-CoA + Bicarbonate + ATP <-> 3-Methylglutaconyl-CoA + ADP + Phosphate + H+  (cytosol)
   Genes: HS01269 or HS05575 or G-12380 or G-12381

48. _METHYLGLUTACONYL_COA_HYDRATASE_RXN
   H2O + 3-Methylglutaconyl-CoA <-> (3S)-3-hydroxy-3-methylglutaryl-CoA  (cytosol)
   Genes: HS07490 or G-12377 or G-43710

49. _HYDROXYMETHYLGLUTARYL_COA_LYASE_RXN
   (3S)-3-hydroxy-3-methylglutaryl-CoA -> Acetoacetate + Acetyl-CoA  (cytosol)
   Genes: G-9191 or HS04116 or G-12374

50. _RXNI_2
   Succinyl-CoA + Acetoacetate -> Succinate + Acetoacetyl-CoA  (cytosol)
   Genes: HP0691 or HP0692 or HS01447

51. _RXN_5901
   Acetoacetyl-CoA + NADPH + H+ -> (3R)-3-Hydroxybutanoyl-CoA + NADP+  (cytosol)
   Genes: G-9969 or G-10357 or G-14621

52. _3_HYDROXBUTYRYL_COA_DEHYDRATASE_RXN
   (3R)-3-Hydroxybutanoyl-CoA <-> Crotonoyl-CoA + H2O  (cytosol)
   Genes: G6708

53. _BUTYRYL_COA_DEHYDROGENASE_RXN
   Crotonoyl-CoA + ETF-Reduced -> Butanoyl-CoA + ETF-Oxidized + H+  (cytosol)
   Genes: G-93 or G-9255 or G-10257 or HS04619 Closed in the default model.

54. _SARCOSINE_DEHYDROGENASE_RXN
   Sarcosine + H2O + ETF-Oxidized + H+ -> Glycine + Formaldehyde + ETF-Reduced  (cytosol)
   Genes: G-12425 or HS04663

55. _RXN_2881
   Formaldehyde + 5,6,7,8-Tetrahydrofolate -> 5,10-Methylenetetrahydrofolate + H2O  (cytosol)

56. _THYMIDYLATESYN_RXN
   DUMP + 5,10-Methylenetetrahydrofolate -> 7,8-Dihydrofolate + DTMP  (cytosol)
   Genes: G-15526 or G-7081 or G-11142 or G185E-7013 or HS11096 or EG11002

57. _DIHYDROFOLATEREDUCT_RXN
   7,8-Dihydrofolate + NADPH + H+ -> 5,6,7,8-Tetrahydrofolate + NADP+  (cytosol)
   Genes: G-215 or G-7081 or G-15526 or HS17108 or HS09699 or G6862 or EG10326

58. _GLYOHMETRANS_RXN
   Glycine + 5,10-Methylenetetrahydrofolate + H2O <-> L-Serine + 5,6,7,8-Tetrahydrofolate  (cytosol)
   Genes: G-162 or G-3267 or G-3321 or G-6541 or YBR263W or YLR058C or AT4G37930 or HS00049 or HS01069 or EG10408

59. _SERINE__GLYOXYLATE_AMINOTRANSFERASE_RXN
   Glyoxylate + L-Serine <-> Hydroxypyruvate + Glycine  (cytosol)
   Genes: G-3301 or G-3286

60. _GCVMULTI_RXN
   Glycine + NAD+ + 5,6,7,8-Tetrahydrofolate -> Ammonia + CO2 + 5,10-Methylenetetrahydrofolate + NADH  (cytosol)
   Genes: EG10543 or EG11810 or EG10371 or EG11442 or G-9891 or G-9892 or G-9893 or G-9894 or AT2G35370 or AT2G35120 or HS06771 or HS07223 or HS00622 or HS01727 Closed in the default model.

61. _15120_RXN
   5,10-Methylenetetrahydrofolate + H+ + NADH <-> 5-Methyltetrahydrofolate + NAD+  (cytosol)
   Genes: AT3G59970 or AT2G44160 or G-34525 or G-34526 or G-34527 or G-34524 or G-34521 or G-34520 or EG10585

62. _HOMOCYSMETB12_RXN
   5-Methyltetrahydrofolate + L-Homocysteine -> L-Methionine + 5,6,7,8-Tetrahydrofolate  (cytosol)
   Genes: G-80661 or G-80662 or G-80663 or G-7001 or G18NG-11090 or HS04076 or G-58242 or EG10587

63. _RXN_11319
   (S)-S-adenosyl-L-methionine + L-Tyrosine + NADPH <-> Dehydroglycine + P-Cresol + 5'-Deoxyadenosine + L-Methionine + NADP+ + H+  (cytosol)
   Genes: EG11590

64. _RXN0_6734
   (S)-S-adenosyl-L-methionine + 1-O-(methylphosphinato)-5-O-phosphonato-alpha-D-ribofuranose + A(H2) <-> 5-phosphonato-alpha-D-ribose cyclic-1,2-phosphate + Methane + 5'-Deoxyadenosine + L-Methionine + H+ + A  (cytosol)
   Genes: EG10719

65. _R221_RXN
   1-Octanol + A <-> Octanal + A(H2)  (cytosol)
   Genes: G-111

66. _R222_RXN
   Octanal + NAD+ + H2O -> Octanoate (n-C8:0) + NADH + 2 H+  (cytosol)
   Genes: HS01061 or HS06992 or G-112

67. _R223_RXN
   Octanoate (n-C8:0) + ATP + CoA <-> Octanoyl-CoA (n-C8:0CoA) + AMP + Diphosphate  (cytosol)
   Genes: G-113 or G-14690 or YER015W

68. _RXN_13613
   Octanoyl-CoA (n-C8:0CoA) + Malonyl-[acyl-carrier protein] + H+ -> 3-Oxodecanoyl-[acyl-carrier protein] + CO2 + CoA  (cytosol)
   Genes: G-15305

69. _RXN_9228
   2-methoxy-3-methyl-6-all-trans-heptaprenyl-1,4-benzoquinol + O2 + A(H2) <-> 2-heptaprenyl-3-methyl-5-hydroxy-6-methoxy-1,4-benzoquinol + H2O + A  (cytosol)

70. _RXN_9243
   2-methoxy-3-methyl-6-all-trans-nonaprenyl-1,4-benzoquinol + O2 + A(H2) <-> 3-demethylubiquinol-9 + H2O + A  (cytosol)
   Genes: G-10591 or G-10592

71. _RXN_9236
   2-decaprenyl-6-methoxy-3-methyl-1,4-benzoquinol + O2 + A(H2) <-> 2-decaprenyl-5-hydroxy-6-methoxy-3-methyl-1,4-benzoquinol + H2O + A  (cytosol)
   Genes: HS09521 or G-55031

72. _RXN_12104
   an epoxyqueuosine at position 34 of a tRNA containing GUN anticodon + A(H2) <-> a queuosine34 in tRNA + A + H2O  (cytosol)
   Genes: G12WB-675 or HP0100 or G7843

73. _OCTAPRENYL_METHYL_METHOXY_BENZOQ_OH_RXN
   2-Octaprenyl-3-methyl-6-methoxy- 1,4-benzoquinol + O2 + A(H2) <-> 2-Octaprenyl-3-methyl-5-hydroxy-6-methoxy-1,4-benzoquinol + H2O + A  (cytosol)
   Genes: G-55024 or G6365

74. _RXN_15198
   Tyramine + A + H2O -> 4-Hydroxyphenylacetaldehyde + A(H2) + Ammonia  (cytosol)

75. _RXN_15339
   a trans-delta20-39-hydroxy-40-methyl-C60:1-[acp] + A <-> a trans-delta20-39-oxo-40-methyl-C60:1-[acp] + A(H2)  (cytosol)
   Genes: G185E-4279

76. _RXN_15338
   a cis-delta21-39-hydroxy-40-methyl-C59:1-[acp] + A <-> a cis-delta21-39-oxo-40-methyl-C59:1-[acp] + A(H2)  (cytosol)
   Genes: G185E-4279

77. _RXN1G_1530
   3-oxo-C87-trans-keto-mycolate-pks13 + A(H2) <-> C87-trans-keto-mycolate-pks13 + A  (cytosol)
   Genes: G185E-6745

78. _RXN1G_1529
   3-oxo-C86-cis-keto-mycolate-pks13 + A(H2) <-> C86-cis-keto-mycolate-pks13 + A  (cytosol)
   Genes: G185E-6745

79. _RXN1G_1528
   3-oxo-C86-trans-methoxy-mycolate-pks13 + A(H2) <-> C86-trans-methoxy-mycolate-pks13 + A  (cytosol)
   Genes: G185E-6745

80. _RXN1G_1527
   3-oxo-C85-cis-methoxy-mycolate-pks13 + A(H2) <-> C85-cis-methoxy-mycolate-pks13 + A  (cytosol)
   Genes: G185E-6745

81. _RXN1G_1486
   3-oxo-C78-alpha-mycolate-pks13 + A(H2) <-> C78-alpha-mycolate-pks13 + A  (cytosol)
   Genes: G185E-6745

82. _RXN_6081
   (S)-2-Acetolactate + A + H+ -> Diacetyl + CO2 + A(H2)  (cytosol)

83. _RXN_11036
   Diacetyl + NADH + H+ -> R Acetoin + NAD+  (cytosol)
   Genes: YAL060W

84. _RR_BUTANEDIOL_DEHYDROGENASE_RXN
   R Acetoin + NADH + H+ <-> (2R,3R)-butane-2,3-diol + NAD+  (cytosol)
   Genes: YAL060W

85. _RXN_11035
   R Acetoin + NADH + H+ <-> (2R,3S)-butane-2,3-diol + NAD+  (cytosol)
   Genes: G-6713 or G-17774

86. _RXN_11034
   (3S)-3-hydroxybutan-2-one + NADH + H+ <-> (2R,3S)-butane-2,3-diol + NAD+  (cytosol)
   Genes: YAL060W

87. _RXN_11032
   Diacetyl + NADH + H+ -> (3S)-3-hydroxybutan-2-one + NAD+  (cytosol)
   Genes: G-6713 or G-6763 or G-17774 or EG12133

88. _SS_BUTANEDIOL_DEHYDROGENASE_RXN
   (3S)-3-hydroxybutan-2-one + NADH + H+ <-> (2S,3S)-butane-2,3-diol + NAD+  (cytosol)
   Genes: G-6763 or G-6731 or G-17774

89. _RXN_11738
   2-hydroxy-3-sulfopropanoic acid + A <-> 3spyr + A(H2)  (cytosol)
   Genes: G-12225

90. _RXN_11737
   3spyr + L-Glutamate -> L-Cysteate + 2-Oxoglutarate  (cytosol)
   Genes: G-12235 or G-12236

91. _RXN_7774
   H+ + 2-Oxoglutarate -> Succinic semialdehyde + CO2  (cytosol)
   Genes: G-10533 or G-14847

92. _SUCCSEMIALDDEHYDROG_RXN
   Succinic semialdehyde + NADP+ + H2O -> Succinate + NADPH + 2 H+  (cytosol)
   Genes: G185E-4354 or G-12089 or G-14848 or G-14940 or EG11329

93. _ISOCIT_CLEAV_RXN
   (+)-threo-isocitric acid <-> Glyoxylate + Succinate  (cytosol)
   Genes: AT3G21720 or G185E-4594 or EG10022

94. _MALSYN_RXN
   Acetyl-CoA + H2O + Glyoxylate -> H+ + L-Malate + CoA  (cytosol)
   Genes: G185E-6032 or AT5G03860 or YNL117W or YIR031C or G-16070 or HS04862 or EG20080 or EG10023

95. _MALATE_DEH_RXN
   Oxaloacetate + NADH + H+ <-> L-Malate + NAD+  (cytosol)
   Genes: G-3283 or G185E-5411 or G-9929 or HS07366 or AT5G09660 or AT1G53240 or AT2G22780 or G-15177 or G-15187 or AT3G47520 or HS00361 or G-17775 or EG10576

96. _11139_RXN
   L-Malate + NAD+ -> Pyruvate + CO2 + NADH  (cytosol)
   Genes: EG10948 or G-44091 or G-17799 or YKL029C

97. _4_HYDROXY_2_KETOPIMELATE_LYSIS_RXN
   (4S)-4-hydroxy-2-oxoheptanedioate <-> Succinic semialdehyde + Pyruvate  (cytosol)
   Genes: G-2007

98. _DIHYDRODIPICSYN_RXN
   Pyruvate + L-Aspartate 4-semialdehyde -> (2S,4S)-4-hydroxy-2,3,4,5-tetrahydrodipicolinate(2-) + H2O + H+  (cytosol)
   Genes: G-4942 or G-5065 or GM-DAPA or BSU16770 or EG10205

99. _RXN_14014
   (2S,4S)-4-hydroxy-2,3,4,5-tetrahydrodipicolinate(2-) + NADH + H+ -> (2S)-2,3,4,5-tetrahydropyridine-2,6-dicarboxylate + NAD+ + H2O  (cytosol)
   Genes: G-5068 or G-4943 or G185E-7022 or EG10206

100. _TETHYDPICSUCC_RXN
   H2O + (2S)-2,3,4,5-tetrahydropyridine-2,6-dicarboxylate + Succinyl-CoA -> N-Succinyl-2-L-amino-6-oxoheptanedioate + CoA  (cytosol)
   Genes: EG10207

101. _SUCCINYLDIAMINOPIMTRANS_RXN
   L-Glutamate + N-Succinyl-2-L-amino-6-oxoheptanedioate -> 2-Oxoglutarate + N-Succinyl-LL-2,6-diaminoheptanedioate  (cytosol)
   Genes: G-5001 or EG10946 or EG10066

102. _2_OXOGLUTARATE_SYNTHASE_RXN
   CO2 + H+ + 2 Reduced ferredoxin + Succinyl-CoA <-> 2-Oxoglutarate + CoA + 2 Oxidized ferredoxin  (cytosol)
   Genes: HP0591 or HP0590 or HP0589 or HP0588 or G-9205 or G-9204 or G-9742 or G-9741 or G-9740 or G-9739 or G185E-6687 or G185E-6686 or G-9244

103. _GABATRANSAM_RXN
   4-Aminobutanoate + 2-Oxoglutarate <-> Succinic semialdehyde + L-Glutamate  (cytosol)
   Genes: G-8992 or HS02477 or YGR019W or G-11472 or G6646 or EG10361

104. _GLUTAMATE_N_ACETYLTRANSFERASE_RXN
   L-Glutamate + N2-Acetyl-L-ornithine -> N-Acetyl-L-glutamate + Ornithine  (cytosol)
   Genes: G-289 or YMR062C

105. _ORNITHINE_CYCLODEAMINASE_RXN
   Ornithine -> L-Proline + Ammonia  (cytosol)
   Genes: G-44138 or G-9007

106. _PROLINE__TRNA_LIGASE_RXN
   TRNA(Pro) + L-Proline + ATP <-> L-Prolyl-tRNA(Pro) + Diphosphate + AMP  (cytosol)
   Genes: EG10770

107. _PROLINE_RACEMASE_RXN
   L-Proline -> (2R)-pyrrolidine-2-carboxylic acid  (cytosol)
   Genes: G-9587

108. _12141_RXN
   (2R)-pyrrolidine-2-carboxylic acid + a PrdC protein with thiol/selenol residues <-> 5-Aminopentanoate + a PrdC protein with a selenide-sulfide bridge  (cytosol)
   Genes: G-88 or G-320

109. _BM_Amino_Acids
   0.000475423 L-Alanine + 0.000225199 L-Arginine + 0.000236767 L-Asparagine + 0.000279267 1-deoxy-1-(N6-lysino)-D-fructose + 4.5895e-05 L-Cysteine + 0.000416293 L-Glutamate + 0.000178292 L-Glutamine + 9.11846e-05 L-Histidine + 0.000469657 Glycine + 0.00024788 L-Isoleucine + 0.000364381 L-Leucine + 0.000263043 L-Lysine + 0.000183731 L-Phenylalanine + 0.000206267 L-Proline + 0.000221448 L-Serine + 0.000253423 L-Threonine + 7.34606e-05 L-Tryptophan + 0.000130224 L-Tyrosine + 0.000350543 L-Valine -> Amino_Acids  (cytosol)

110. _BIOMASS
   0.73224 Amino_Acids + 0.73224 FAME + 0.73224 Phospholipids + 0.73224 Intracellular_Metabolites + 0.73224 Cofactors + 0.73224 Peptidoglycan + 0.73224 RNA + 0.73224 DNA + 0.73224 Ectoine + 0.73224 Carbohydrates + 0.0063 ATP + 0.0063 H2O + 0.001 NADPH + 0.002 NADH -> biomass + 0.0063 ADP + 0.0063 Phosphate + 0.00772769 H+ + 0.001 NADP+ + 0.002 NAD+  (cytosol)

111. _ORNITHINE_GLU_AMINOTRANSFERASE_RXN
   Ornithine + 2-Oxoglutarate <-> L-Glutamate + L-Glutamate 5-semialdehyde  (cytosol)
   Genes: G-277 or G-5882 or HS00832 or YLR438W or G-8985 or G-14643 or AT5G46180

112. _R101_RXN
   L-Aspartate 4-semialdehyde + L-Glutamate -> L-2,4-Diaminobutanoate + 2-Oxoglutarate  (cytosol)
   Genes: G-130 or G-18 or G-11721 or G-11911 or G-12135 or G-58273

113. _RXN_7751
   (2S,3S)-2-amino-3-methylbutanedioate + 2-Oxoglutarate <-> L-Glutamate + (2S)-2-methyl-3-oxobutanedioic acid  (cytosol)

114. _GLYCINE_AMINOTRANSFERASE_RXN
   Glyoxylate + L-Glutamate -> Glycine + 2-Oxoglutarate  (cytosol)
   Genes: AGT1 or AT1G23310 or AT1G70580

115. _RXN_12912
   2-Oxoglutarate + Aminated-Amine-Donors <-> L-Glutamate + Deaminated-Amine-Donors  (cytosol)

116. _GLUTAMATE_DEHYDROGENASE_RXN
   L-Glutamate + H2O + NAD+ -> 2-Oxoglutarate + Ammonia + NADH + H+  (cytosol)
   Genes: G-8963 or G-8964 or AT5G18170 or AT5G07440 or YDL215C Closed in the default model.

117. _2OXOGLUTARATEDEH_RXN
   2-Oxoglutarate + CoA + NAD+ -> Succinyl-CoA + CO2 + NADH  (cytosol)
   Genes: EG10979 or EG10980 or EG10543 or HS01727 or HS04324 or HS02832 or SYNPCC7942_1198

118. _HOMSUCTRAN_RXN
   L-Homoserine + Succinyl-CoA -> O-Succinyl-L-homoserine + CoA  (cytosol)
   Genes: EG10581

119. _O_SUCCHOMOSERLYASE_RXN
   O-Succinyl-L-homoserine + L-Cysteine -> L-Cystathionine + Succinate + H+  (cytosol)
   Genes: HP0106 or YJR130C or EG10582

120. _RXN_15131
   L-Cystathionine <-> 2amac + L-Homocysteine  (cytosol)

121. _RXN_15124
   2amac <-> 2-iminiopropanoate  (cytosol)
   Genes: G-6543 or HS05952 or HS06616 or EG10990 or G7624 or EG10930 or EG11623 or AT4G23600 or G-7984 or HS04050 or G7622 or EG10193 or EG10192 or EG11005 or G-17745 or EG10249 or G-7983 or HS06422 or G-11453 or G-12196 or G-12230 or EG10564 or EG10583 or G7038 or YGL184C or G-58293 or YFR055W or AT3G57050

122. _RXN_15127
   2-iminiopropanoate + H2O -> Pyruvate + Ammonia  (cytosol)
   Genes: STM4458

123. _DLACTDEHYDROGNAD_RXN
   Pyruvate + NADH + H+ -> D-Lactate + NAD+  (cytosol)
   Genes: G-6662 or G-9945 or G-11851 or GIO2-1460 or G592

124. _PYRUVFORMLY_RXN
   Pyruvate + CoA -> Formate + Acetyl-CoA  (cytosol)
   Genes: G-9371 or G-9974 or G-15453 or EG10701 or G7627

125. _CITSYN_RXN
   Acetyl-CoA + H2O + Oxaloacetate -> Citrate + CoA + H+  (cytosol)
   Genes: HP0026 or G185E-5050 or HS00768 or G-12149 or AT2G44350 or G-12552 or G-15977 or YPR001W or EG10402

126. _ACONITATEDEHYDR_RXN
   Citrate <-> Cis-Aconitate + H2O  (cytosol)
   Genes: G185E-5659 or G-10385 or G-10384 or G-12154 or AT4G35830 or HS02077 or HS04597 or YLR304C or EG12316 or EG11325

127. _ACONITATEHYDR_RXN
   Cis-Aconitate + H2O <-> (+)-threo-isocitric acid  (cytosol)
   Genes: G185E-5659 or AT4G35830 or HS04597 or HS02077 or YLR304C or EG12316 or EG11325

128. _BM_Intracellular_Metabolites
   1e-06 D-Ribose 5-phosphate + 1e-06 1,6-di-O-phosphono-beta-D-fructofuranose + 3e-06 Beta-D-Fructose 6-phosphate + 3e-06 Glyceraldehyde 3-phosphate + 1.5e-07 6-Phospho-D-gluconate + 3e-09 2-Dehydro-3-deoxy-D-gluconate 6-phosphate + 6e-06 3-Phospho-D-glycerate + 5e-06 Phosphoenolpyruvate + 1.5e-05 Pyruvate + 1e-07 Acetyl-CoA + 2e-06 Succinate + 4e-06 L-Malate + 1e-06 Fumarate + 1e-06 Citrate + 1e-06 (R)-Glycerate + 2.9e-05 Diphosphate -> Intracellular_Metabolites  (cytosol)

129. _ACETALD_DEHYDROG_RXN
   Acetyl-CoA + NADH + H+ <-> Acetaldehyde + CoA + NAD+  (cytosol)
   Genes: G-80416 or G-101 or G-521 or G-8866 or G-9793 or GIO2-535 or STM2463 or EG10031 or M014 or G7285

130. _ALCOHOL_DEHYDROG_RXN
   Acetaldehyde + NADH + H+ <-> Ethanol + NAD+  (cytosol)
   Genes: HS08983 or G-8608 or G-9977 or G-11534 or G-11535 or G-11540 or G-101 or G-14976 or GIO2-535 or YOL086C or YMR303C or YMR083W or YBR145W or G18NG-9876 or STM2461 or EG10031 or G6775

131. _R141_RXN
   Acetylen + H2O <-> Acetaldehyde  (cytosol)
   Genes: G-10130

132. _RXN0_5507
   (2R,3S)-3-(2-amino-4-oxo-3,4,7,8-tetrahydropteridin-6-yl)-2,3-dihydroxypropyl tetrahydrogen triphosphate + H2O <-> Acetaldehyde + 6-carboxy-5,6,7,8-tetrahydropterin + Inorganic triphosphate + 2 H+  (cytosol)
   Genes: BSU13730 or G7431

133. _MHPELY_RXN
   (4S)-4-hydroxy-2-ketopentanoate <-> Acetaldehyde + Pyruvate  (cytosol)
   Genes: G-2484 or G-8863 or G-520 or G-9791 or G6205

134. _RXN_21316
   5-deoxyribulose 1-phosphate <-> Dihydroxyacetone phosphate + Acetaldehyde  (cytosol)
   Genes: G-80669 or G-80668

135. _TRIOSEPISOMERIZATION_RXN
   Dihydroxyacetone phosphate <-> Glyceraldehyde 3-phosphate  (cytosol)
   Genes: G-401 or G-221 or G-199 or G-9174 or AT3G55440 or G-9939 or G-9940 or G-11104 or G-11158 or HS03441 or EG11015

136. _GAPOXNPHOSPHN_RXN
   Glyceraldehyde 3-phosphate + Phosphate + NAD+ <-> H+ + 3-Phospho-D-glyceroyl phosphate + NADH  (cytosol)
   Genes: G-222 or G-200 or G-6981 or G-9865 or AT3G26650 or G-125 or G-9973 or G-10014 or G-14646 or HS03433 or HS02793 or EG10367

137. _PHOSGLYPHOS_RXN
   3-Phospho-D-glyceroyl phosphate + ADP <-> 3-Phospho-D-glycerate + ATP  (cytosol)
   Genes: G-399 or G-221 or G-201 or G-17677 or G-126 or G-10015 or HS10215 or HS02359 or EG10703

138. _3PGAREARR_RXN
   3-Phospho-D-glycerate <-> D-Glycerate 2-phosphate  (cytosol)
   Genes: G-202 or G-3786 or G-3787 or G-9857 or G-11105 or G-11106 or SYNPCC7942_0485 or EG12296

139. _RXN_15513
   3-Phospho-D-glycerate <-> D-Glycerate 2-phosphate  (cytosol)
   Genes: EG11699 or YKL152C or HS09121 or HS10286 or HS10491 or G-3784

140. _2PGADEHYDRAT_RXN
   D-Glycerate 2-phosphate <-> Phosphoenolpyruvate + H2O  (cytosol)
   Genes: G-223 or G-203 or G-3282 or G-9181 or AT2G36530 or G-9856 or G-128 or G-9979 or G-11103 or HS01152 or HS10646 or HS03116 or YHR174W or SYNPCC7942_0639 or EG10258

141. _PEPDEPHOS_RXN
   H+ + Phosphoenolpyruvate + ADP -> Pyruvate + ATP  (cytosol)
   Genes: G-3769 or G-3768 or G-9182 or G-9933 or G-9971 or HS07088 or HS00906 or SYNPCC7942_0098 or EG10804 or EG10803

142. _PEPSYNTH_RXN
   H2O + Pyruvate + ATP <-> 2 H+ + Phosphate + Phosphoenolpyruvate + AMP  (cytosol)
   Genes: G-58335 or EG10759

143. _PEPCARBOX_RXN
   Phosphoenolpyruvate + Bicarbonate -> Phosphate + Oxaloacetate  (cytosol)
   Genes: G-41 or G-2883 or G-11098 or AT3G14940 or EG10756

144. _PEPCARBOXYKIN_RXN
   Oxaloacetate + ATP -> CO2 + Phosphoenolpyruvate + ADP  (cytosol)
   Genes: AT4G37870 or G-15381 or EG10688

145. _KDO_8PSYNTH_RXN
   5-O-phosphonato-D-arabinofuranose + H2O + Phosphoenolpyruvate -> 3-deoxy-8-O-phosphono-alpha-D-manno-oct-2-ulopyranosonic acid + Phosphate  (cytosol)
   Genes: AT1G79500 or EG10518

146. _KDO_8PPHOSPHAT_RXN
   3-deoxy-8-O-phosphono-alpha-D-manno-oct-2-ulopyranosonic acid + H2O -> 3-Deoxy-D-manno-2-octulosonate + Phosphate  (cytosol)
   Genes: GCQ7-3299

147. _CPM_KDOSYNTH_RXN
   3-Deoxy-D-manno-2-octulosonate + CTP <-> CMP-3-deoxy-alpha-D-manno-octulosonic acid + Diphosphate  (cytosol)
   Genes: G-9254 or EG10519

148. _KDOTRANS2_RXN
   CMP-3-deoxy-alpha-D-manno-octulosonic acid + KDO-lipid IV(A) <-> KDO(2)-lipid IV(A) + CMP + H+  (cytosol)
   Genes: G-11884 or G-11886 or EG10520

149. _KDOTRANS_RXN
   CMP-3-deoxy-alpha-D-manno-octulosonic acid + 2,3,2'3'-Tetrakis(beta-hydroxymyristoyl)-D-glucosaminyl-1,6-beta-D-glucosamine 1,4'-bisphosphate <-> KDO-lipid IV(A) + CMP + H+  (cytosol)
   Genes: G-11884 or G-11886 or EG10520

150. _25119_RXN
   Shikimate 5-phosphate + Phosphoenolpyruvate <-> 5-O-(1-Carboxyvinyl)-3-phosphoshikimate + Phosphate  (cytosol)
   Genes: G-284 or YDR127W or EG10073

151. _CHORISMATE_SYNTHASE_RXN
   5-O-(1-Carboxyvinyl)-3-phosphoshikimate -> Phosphate + Chorismate  (cytosol)
   Genes: G-285 or EG10075

152. _ANTHRANSYN_RXN
   Chorismate + L-Glutamine -> H+ + Anthranilate + L-Glutamate + Pyruvate  (cytosol)
   Genes: G-239 or G-238 or G-2664 or G-2663 or G-10719 or G-12314 or G-12315 or G-12316 or G-12317 or EG11027 or EG11028

153. _PRTRANS_RXN
   Anthranilate + 5-Phospho-alpha-D-ribose 1-diphosphate -> N-(5-Phospho-D-ribosyl)anthranilate + Diphosphate  (cytosol)
   Genes: G-239 or EG11027

154. _PRAISOM_RXN
   N-(5-Phospho-D-ribosyl)anthranilate <-> 1-(2-Carboxyphenylamino)-1-deoxy-D-ribulose 5-phosphate  (cytosol)
   Genes: G-231 or G-34499 or EG11026

155. _IGPSYN_RXN
   H+ + 1-(2-Carboxyphenylamino)-1-deoxy-D-ribulose 5-phosphate -> C'-(3-Indolyl)-glycerol 3-phosphate + CO2 + H2O  (cytosol)
   Genes: G-232 or G-2641 or G-2662 or EG11026

156. _RXN0_2381
   C'-(3-Indolyl)-glycerol 3-phosphate <-> Indole + Glyceraldehyde 3-phosphate  (cytosol)
   Genes: G-233 or G-2621 or G-7842 or G-7841 or EG11024

157. _F16ALDOLASE_RXN
   1,6-di-O-phosphono-beta-D-fructofuranose <-> Dihydroxyacetone phosphate + Glyceraldehyde 3-phosphate  (cytosol)
   Genes: G-402 or G-403 or G-198 or G-9173 or G-17679 or G-17678 or G-9937 or G-11159 or G-11161 or HS03200 or HS07647 or HS06234 or EG10282 or G7129

158. _SEDOBISALDOL_RXN
   Dihydroxyacetone phosphate + D-Erythrose 4-phosphate <-> Sedoheptulose 1,7-bisphosphate  (cytosol)
   Genes: G-402 or G-403 or EG10282

159. _SEDOHEPTULOSE_BISPHOSPHATASE_RXN
   H2O + Sedoheptulose 1,7-bisphosphate -> Sedoheptulose 7-phosphate + Phosphate  (cytosol)
   Genes: G-11888

160. _1TRANSKETO_RXN
   Sedoheptulose 7-phosphate + Glyceraldehyde 3-phosphate <-> D-Ribose 5-phosphate + D-Xylulose 5-phosphate  (cytosol)
   Genes: G-404 or G-165 or EG12100 or EG11427

161. _RIB5PISOM_RXN
   D-Ribose 5-phosphate <-> D-Ribulose 5-phosphate  (cytosol)
   Genes: G-395 or EG11827 or EG11443

162. _PHOSPHORIBULOKINASE_RXN
   D-Ribulose 5-phosphate + ATP <-> H+ + D-Ribulose 1,5-bisphosphate + ADP  (cytosol)
   Genes: G-396 or AT1G32060

163. _RIBULOSE_BISPHOSPHATE_CARBOXYLASE_RXN
   CO2 + D-Ribulose 1,5-bisphosphate + H2O -> 2 3-Phospho-D-glycerate + 2 H+  (cytosol)
   Genes: G-526 or G-527 or G-10107 or G-10114 or AT5G38430 or AT1G67090 or AT5G38410 or ATCG00490 or AT5G38420 Closed in the default model.

164. _PGLYCDEHYDROG_RXN
   3-Phospho-D-glycerate + NAD+ <-> H+ + 3-Phosphohydroxypyruvate + NADH  (cytosol)
   Genes: G-7941 or AT1G17745 or HS01776 or G-58360 or EG10944

165. _PSERTRANSAM_RXN
   L-Glutamate + 3-Phosphohydroxypyruvate <-> O-Phospho-L-serine + 2-Oxoglutarate  (cytosol)
   Genes: G-7964 or AT4G35630 or G-12236 or G-12235 or HS05946 or G-58361 or EG10946

166. _RFFTRANS_RXN
   DTDP-4-dehydro-6-deoxy-D-glucose + L-Glutamate <-> UIVJXHWSIFBBCY-FQLHZTMTSA-M + 2-Oxoglutarate  (cytosol)
   Genes: EG11456

167. _RXN_15007
   L-Glutamate + LysW-L-glutamate 5-semialdehyde <-> LysW-L-ornithine + 2-Oxoglutarate  (cytosol)
   Genes: G-17815

168. _GLUTDEHYD_RXN
   H+ + Ammonia + 2-Oxoglutarate + NADPH -> L-Glutamate + H2O + NADP+  (cytosol)
   Genes: G-135 or YOR375C or YAL062W or G-10249 or EG10404 or EG10403 or EG10372

169. _RXN_7737
   (2S)-2,3,4,5-tetrahydropyridine-2,6-dicarboxylate + L-Glutamate + H2O + H+ -> LL-2,6-Diaminoheptanedioate + 2-Oxoglutarate  (cytosol)
   Genes: AT4G33680 or G-12008

170. _PSERTRANSAMPYR_RXN
   2-Oxo-3-hydroxy-4-phosphobutanoate + L-Glutamate <-> O-Phospho-4-hydroxy-L-threonine + 2-Oxoglutarate  (cytosol)
   Genes: HS05946 or EG10946

171. _BRANCHED_CHAINAMINOTRANSFERVAL_RXN
   L-Glutamate + 3-Methyl-2-oxobutanoate <-> L-Valine + 2-Oxoglutarate  (cytosol)
   Genes: G-9096 or YHR208W or G-9241 or EG10497

172. _RXN_10814
   2-oxo-3-phenylpropanoate + L-Glutamate <-> L-Phenylalanine + 2-Oxoglutarate  (cytosol)
   Genes: G-11507 or G-17922 or G-17921 or YGL202W or G-276 or G-272 or EG11040 or EG10096 or EG10497

173. _TYROSINE_AMINOTRANSFERASE_RXN
   3-(4-Hydroxyphenyl)pyruvate + L-Glutamate <-> L-Tyrosine + 2-Oxoglutarate  (cytosol)
   Genes: HS06761 or G-9315 or G-11537 or YGL202W or G-27194 or YHR137W or G-58769 or G-272 or EG11040 or EG10096

174. _ASPAMINOTRANS_RXN
   Oxaloacetate + L-Glutamate <-> 1-deoxy-1-(N6-lysino)-D-fructose + 2-Oxoglutarate  (cytosol)
   Genes: G-9576 or G-9912 or G-9913 or YLR027C or G-9927 or G-9928 or G-12236 or G-15379 or EG10096

175. _GLUTAMATE_SYNTHASE_FERREDOXIN_RXN
   2-Oxoglutarate + L-Glutamine + 2 H+ + 2 Reduced ferredoxin -> 2 L-Glutamate + 2 Oxidized ferredoxin  (cytosol)
   Genes: SYNPCC7942_0890 or AT5G04140

176. _METHYLASPARTATE_MUTASE_RXN
   L-Glutamate <-> (2S,3S)-2-amino-3-methylbutanedioate  (cytosol)
   Genes: G-681 or G-682 or G-9243 or G-12546 or G-12547

177. _GLURS_RXN
   TRNA (Glu) + L-Glutamate + ATP -> L-Glutamyl-tRNA(Glu) + Diphosphate + AMP  (cytosol)
   Genes: G-10660 or G-10739 or EG10407

178. _GLUTRNAREDUCT_RXN
   L-Glutamyl-tRNA(Glu) + NADPH + H+ -> L-Glutamate 1-semialdehyde + NADP+ + TRNA (Glu)  (cytosol)
   Genes: AT1G09940 or AT1G58290 or EG10427

179. _GSAAMINOTRANS_RXN
   L-Glutamate 1-semialdehyde -> 5-Amino-4-oxopentanoate  (cytosol)
   Genes: AT5G63570 or G-10076 or EG10432

180. _PORPHOBILSYNTH_RXN
   2 5-Amino-4-oxopentanoate -> Porphobilinogen + H+ + 2 H2O  (cytosol)
   Genes: G-9030 or G-10084 or HS07501 or EG10428

181. _OHMETHYLBILANESYN_RXN
   4 Porphobilinogen + H2O -> 4 Ammonia + Hydroxymethylbilane  (cytosol)
   Genes: AT5G08280 or G-9032 or HS07607 or EG10429